Novobiocin biosynthesis - Salmonella enterica subsp. enterica serovar Heidelberg 41578
KEGG pathway seeh00401
Organism: Salmonella enterica subsp. enterica serovar Heidelberg 41578 (Prokaryotes > Bacteria > Enterobacteria > Salmonella)
Derived from the reference map by orthology, which does not show that the pathway is active here.
Class: Metabolism > Biosynthesis of other secondary metabolites

Reactions:
L-Tyrosine <=> 3-(4-Hydroxyphenyl)pyruvate. L-Tyrosine + 2-Oxoglutarate <=> 3-(4-Hydroxyphenyl)pyruvate + L-Glutamate (R00734, EC 2.6.1.1, 2.6.1.57, 2.6.1.9). Catalysed by aspartate aminotransferase: SEEH1578_14190; histidinol-phosphate aminotransferase: SEEH1578_19645; aromatic-amino-acid transaminase: SEEH1578_07410.
Prephenate => 3-(4-Hydroxyphenyl)pyruvate. Prephenate + NAD+ <=> 3-(4-Hydroxyphenyl)pyruvate + CO2 + NADH + H+ (R01728, EC 1.3.1.12). Catalysed by chorismate mutase / prephenate dehydrogenase: tyrA (SEEH1578_22375).
